AGORA2 Streptococcus salivarius JIM8777: Glycerophospholipid metabolism
Organism: Streptococcus salivarius JIM8777
120 reactions and 15 genes.

- 14-methyl-hexa-decanoyl-ACP + CoA <-> acyl carrier protein + fa12coa,Anteiso-C17:0 CoA Anteisoheptadecanoyl-CoA in the cytosol. 14-methyl-hexa-decanoyl-ACP[acyl-carrier-protein] transferase (EC 2.3.1.180), encoded by g.26457.CDS.673.
- 2-methylbutanoyl-CoA(4-) + acyl carrier protein <-> 2-methylbutanoyl-ACP,2-methylbutyryl-ACP + CoA in the cytosol. 2-methylbutanoyl-CoA[acyl-carrier-protein] transferase (EC 2.3.1.180), encoded by g.26457.CDS.673.
- 12-methyl-tetra-decanoyl-ACP + CoA <-> acyl carrier protein + fa4coa,Anteiso-C15:0 CoA Anteisopentadecanoyl-CoA in the cytosol. 12-methyl-tetra-decanoyl-ACP[acyl-carrier-protein] transferase (EC 2.3.1.180), encoded by g.26457.CDS.673.
- acyl carrier protein + isobutyryl-CoA(4-) <-> 2-methylpropionyl-ACP,isobutyryl-ACP + CoA in the cytosol. 2-methylpropionyl-CoA[acyl-carrier-protein] transferase (EC 2.3.1.180), encoded by g.26457.CDS.673.
- 14-methyl-pentadecanoyl-ACP + CoA <-> acyl carrier protein + fa6coa,Iso-C16:0 CoA Isohexadecanoyl-CoA in the cytosol. 14-methyl-pentadecanoyl-ACP[acyl-carrier-protein] transferase (EC 2.3.1.180), encoded by g.26457.CDS.673.
- 15-methyl-hexa-decanoyl-ACP + CoA <-> acyl carrier protein + fa11coa, Iso-C17:0 CoA Isoheptadecanoyl-CoA in the cytosol. 15-methyl-hexa-decanoyl-ACP[acyl-carrier-protein] transferase (EC 2.3.1.180), encoded by g.26457.CDS.673.
- 13-methyl-tetra-decanoyl-ACP + CoA <-> acyl carrier protein + fa3coa,Iso-C15:0 CoA Isopentadecanoyl-CoA in the cytosol. 13-methyl-tetra-decanoyl-ACP[acyl-carrier-protein] transferase (EC 2.3.1.180), encoded by g.26457.CDS.673.
- 12-methyl-tridecanoyl-ACP + CoA <-> acyl carrier protein + fa1coa,Iso-C14:0 CoA Isotetradecanoyl-CoA in the cytosol. 12-methyl-tridecanoyl-ACP[acyl-carrier-protein] transferase (EC 2.3.1.180), encoded by g.26457.CDS.673.
- acyl carrier protein + Isovaleryl-CoA <-> 3-methylbutanoyl-ACP,isovaleryl-ACP + CoA in the cytosol. 3-methylbutanoyl-CoA[acyl-carrier-protein] transferase (EC 2.3.1.180), encoded by g.26457.CDS.673.
- CoA + Palmitoyl-ACP (n-C16:0ACP) <-> acyl carrier protein + Palmitoyl-CoA (n-C16:0CoA) in the cytosol. hexadecanoyl-ACP[acyl-carrier-protein] transferase (EC 2.3.1.180), encoded by g.26457.CDS.673.
- CoA + Octadecanoyl-ACP (n-C18:0ACP) <-> acyl carrier protein + Stearoyl-CoA (n-C18:0CoA) in the cytosol. stearyl-ACP[acyl-carrier-protein] transferase (EC 2.3.1.180), encoded by g.26457.CDS.673.
- CoA + Myristoyl-ACP (n-C14:0ACP) <-> acyl carrier protein + Tetradecanoyl-CoA (n-C14:0CoA) in the cytosol. tetradecanoyl-ACP[acyl-carrier-protein] transferase (EC 2.3.1.180), encoded by g.26457.CDS.673.
- 1-tetradecanoyl-sn-glycerol 3-phosphate + Tetradecanoyl-CoA (n-C14:0CoA) -> CoA + 1,2-ditetradecanoyl-sn-glycerol 3-phosphate in the cytosol. myristoyl-1-acylglycerol-3-phosphate O-acyltransferase (EC 2.3.1.51), encoded by g.26457.CDS.1613.
- CTP + H+ + 1,2-ditetradecanoyl-sn-glycerol 3-phosphate -> CDP-1,2-ditetradecanoylglycerol + Diphosphate in the cytosol. CDP-diacylglycerol synthetase (n-C14:0) (EC 2.7.7.41), encoded by g.26457.CDS.484.
- CDP-1,2-ditetradecanoylglycerol + Glycerol 3-phosphate -> CMP + H+ + Phosphatidylglycerophosphate (ditetradecanoyl, n-C14:0) in the cytosol. Phosphatidylglycerol synthase (n-C14:0) (EC 2.7.8.5), encoded by g.26457.CDS.1304.
- H2O + Phosphatidylglycerophosphate (ditetradecanoyl, n-C14:0) -> Phosphatidylglycerol (ditetradecanoyl, n-C14:0) + phosphate in the cytosol. phosphatidylglycerol phosphate phosphatase (n-C14:0) (EC 3.1.3.27), encoded by g.26457.CDS.827.
- 2 Phosphatidylglycerol (ditetradecanoyl, n-C14:0) <-> cardiolipin (tetratetradecanoyl, n-C14:0) + Glycerol in the cytosol. myristoyl-cardiolipin synthase (EC 2.7.8.-), encoded by g.26457.CDS.1439 or g.26457.CDS.1178.
- 2 Phosphatidylglycerol (dihexadecanoyl, n-C16:0) <-> cardiolipin (tetrahexadecanoyl, n-C16:0) + Glycerol in the cytosol. palmitoyl-cardiolipin synthase (EC 2.7.8.-), encoded by g.26457.CDS.1178 or g.26457.CDS.1439.
- 2 Phosphatidylglycerol (dioctadecanoyl, n-C18:0) <-> cardiolipin (tetraoctadecanoyl, n-C18:0) + Glycerol in the cytosol. stearoyl-cardiolipin synthase (EC 2.7.8.-), encoded by g.26457.CDS.1439 or g.26457.CDS.1178.
- 2 Phosphatidylglycerol (12-methyl-tetradecanoyl, anteiso-C15) <-> cardiolipin (12-methyl-tetradecanoyl, anteiso-C15) + Glycerol in the cytosol. anteisopentadecanoyl-cardiolipin synthase (EC 2.7.8.-), encoded by g.26457.CDS.1439 or g.26457.CDS.1178.
- 2 Phosphatidylglycerol (14-methyl-hexadecanoyl, anteiso-C17) <-> cardiolipin (14-methyl-hexadecanoyl, anteiso-C17) + Glycerol in the cytosol. anteisoheptadecanoyl-cardiolipin synthase (EC 2.7.8.-), encoded by g.26457.CDS.1178 or g.26457.CDS.1439.
- 2 Phosphatidylglycerol (12-methyltridecanoyl, iso-C14) <-> cardiolipin (12-methyl-tridecanoyl, iso-C14) + Glycerol in the cytosol. isotetradecanoyl-cardiolipin synthase (EC 2.7.8.-), encoded by g.26457.CDS.1439 or g.26457.CDS.1178.
- 2 Phosphatidylglycerol (13-methyltetradecanoyl, iso-C15) <-> cardiolipin (13-methyl-tetradecanoyl, iso-C15) + Glycerol in the cytosol. isopentadecanoyl-cardiolipin synthase (EC 2.7.8.-), encoded by g.26457.CDS.1439 or g.26457.CDS.1178.
- 2 Phosphatidylglycerol (14-methylpentadecanoyl, iso-C16) <-> cardiolipin (14-methyl-pentadecanoyl, iso-C16) + Glycerol in the cytosol. isohexadecanoyl-cardiolipin synthase (EC 2.7.8.-), encoded by g.26457.CDS.1439 or g.26457.CDS.1178.
- 2 Phosphatidylglycerol (15-methyl-hexadecanoyl, iso-C17) <-> cardiolipin (15-methyl-hexadecanoyl, iso-C17) + Glycerol in the cytosol. isoheptadecanoyl-cardiolipin synthase (EC 2.7.8.-), encoded by g.26457.CDS.1178 or g.26457.CDS.1439.
- Glycerol + NAD+ -> glycerone + H+ + NADH in the cytosol. Glycerol dehydrogenase (EC 1.1.1.6), encoded by g.26457.CDS.1905 or g.26457.CDS.1905.
- 1-octadecanoyl-sn-glycerol 3-phosphate + Stearoyl-CoA (n-C18:0CoA) -> CoA + 1,2-dioctadecanoyl-sn-glycerol 3-phosphate in the cytosol. stearoyl-1-acylglycerol-3-phosphate O-acyltransferase (EC 2.3.1.51), encoded by g.26457.CDS.1613.
- CTP + H+ + 1,2-dioctadecanoyl-sn-glycerol 3-phosphate -> CDP-1,2-dioctadecanoylglycerol + Diphosphate in the cytosol. CDP-diacylglycerol synthetase (n-C18:0) (EC 2.7.7.41), encoded by g.26457.CDS.484.
- CDP-1,2-dioctadecanoylglycerol + Glycerol 3-phosphate -> CMP + H+ + Phosphatidylglycerophosphate (dioctadecanoyl, n-C18:0) in the cytosol. Phosphatidylglycerol synthase (n-C18:0) (EC 2.7.8.5), encoded by g.26457.CDS.1304.
- H2O + Phosphatidylglycerophosphate (dioctadecanoyl, n-C18:0) -> Phosphatidylglycerol (dioctadecanoyl, n-C18:0) + phosphate in the cytosol. phosphatidylglycerol phosphate phosphatase (n-C18:0) (EC 3.1.3.27), encoded by g.26457.CDS.827.
- CDP-1,2-dioctadecanoylglycerol + L-serine -> CMP + H+ + phosphatidylserine (dioctadecanoyl, n-C18:0) in the cytosol. Phosphatidylserine syntase (n-C18:0) (EC 2.7.8.8), no gene assigned.
- H+ + phosphatidylserine (dioctadecanoyl, n-C18:0) -> CO2 + phosphatidylethanolamine (dioctadecanoyl, n-C18:0) in the cytosol. Phosphatidylserine decarboxylase (n-C18:0) (EC 4.1.1.65), no gene assigned.
- H2O + 1,2-dioctadecanoyl-sn-glycerol 3-phosphate -> 1,2-Diacyl-sn-glycerol (dioctadecanoyl, n-C18:0) + phosphate in the cytosol. Phosphatidate phosphatase (n-C18:0) (EC 3.1.3.4), no gene assigned.
- 1,2-Diacyl-sn-glycerol (dioctadecanoyl, n-C18:0) + ATP -> ADP + H+ + 1,2-dioctadecanoyl-sn-glycerol 3-phosphate in the cytosol. diacylglycerol kinase (n-C18:0) (EC 2.7.1.107), encoded by g.26457.CDS.352.
- 1-hexadecanoyl-sn-glycerol 3-phosphate + Palmitoyl-CoA (n-C16:0CoA) -> CoA + 1,2-dihexadecanoyl-sn-glycerol 3-phosphate in the cytosol. palmitoyl-1-acylglycerol-3-phosphate O-acyltransferase (EC 2.3.1.51), encoded by g.26457.CDS.1613.
- CTP + H+ + 1,2-dihexadecanoyl-sn-glycerol 3-phosphate -> CDP-1,2-dihexadecanoylglycerol + Diphosphate in the cytosol. CDP-diacylglycerol synthetase (n-C16:0) (EC 2.7.7.41), encoded by g.26457.CDS.484.
- CDP-1,2-dihexadecanoylglycerol + Glycerol 3-phosphate -> CMP + H+ + Phosphatidylglycerophosphate (dihexadecanoyl, n-C16:0) in the cytosol. Phosphatidylglycerol synthase (n-C16:0) (EC 2.7.8.5), encoded by g.26457.CDS.1304.
- H2O + Phosphatidylglycerophosphate (dihexadecanoyl, n-C16:0) -> Phosphatidylglycerol (dihexadecanoyl, n-C16:0) + phosphate in the cytosol. phosphatidylglycerol phosphate phosphatase (n-C16:0) (EC 3.1.3.27), encoded by g.26457.CDS.827.
- 1-isotetradecanoyl-sn-glycerol 3-phosphate (12-methyl-tridecanoyl, iso-C14) + fa1coa,Iso-C14:0 CoA Isotetradecanoyl-CoA -> CoA + H+ + 1,2-diisotetradecanoyl-sn-glycerol 3-phosphate (12-methyl-tridecanoyl, iso-C14) in the cytosol. isotetradecanoyl-1-acylglycerol-3-phosphate O-acyltransferase (EC 2.3.1.51), encoded by g.26457.CDS.1613.
- CTP + H+ + 1,2-diisotetradecanoyl-sn-glycerol 3-phosphate (12-methyl-tridecanoyl, iso-C14) -> CDP-1,2-diisotetradecanoylglycerol (12-methyl-tridecanoyl, iso-C14) + Diphosphate in the cytosol. isotetradecanoyl-phosphatidate cytidylyltransferase (EC 2.7.7.41), encoded by g.26457.CDS.484.
- CDP-1,2-diisotetradecanoylglycerol (12-methyl-tridecanoyl, iso-C14) + Glycerol 3-phosphate -> CMP + H+ + Phosphatidylglycerophosphate (12-methyltridecanoyl, iso-C14) in the cytosol. isotetradecanoyl-CDPdiacylglycerolsn-glycerol-3-phosphate 3-phosphatidyltransferase (EC 2.7.8.5), encoded by g.26457.CDS.1304.
- H2O + Phosphatidylglycerophosphate (12-methyltridecanoyl, iso-C14) -> Phosphatidylglycerol (12-methyltridecanoyl, iso-C14) + phosphate in the cytosol. isotetradecanoyl-Phosphatidylglycerophosphate phosphohydrolase (EC 3.1.3.27), encoded by g.26457.CDS.827.
- Glycerol 3-phosphate + H+ + fa1coa,Iso-C14:0 CoA Isotetradecanoyl-CoA -> 1-isotetradecanoyl-sn-glycerol 3-phosphate (12-methyl-tridecanoyl, iso-C14) + CoA in the cytosol. isotetradecanoyl-glycerol-3-phosphate O-acyltransferase (EC 2.3.1.15), encoded by g.26457.CDS.711 and g.26457.CDS.980.
- 1-isopentadecanoyl-sn-glycerol 3-phosphate (13-methyl-tetradecanoyl, iso-C15) + fa3coa,Iso-C15:0 CoA Isopentadecanoyl-CoA -> CoA + H+ + 1,2-diisopentadecanoyl-sn-glycerol 3-phosphate (13-methyl-tetradecanoyl, iso-C15) in the cytosol. isopentadecanoyl-1-acylglycerol-3-phosphate O-acyltransferase (EC 2.3.1.51), encoded by g.26457.CDS.1613.
- CTP + H+ + 1,2-diisopentadecanoyl-sn-glycerol 3-phosphate (13-methyl-tetradecanoyl, iso-C15) -> CDP-1,2-diisopentadecanoylglycerol (13-methyl-tetradecanoyl, iso-C15) + Diphosphate in the cytosol. isopentadecanoyl-phosphatidate cytidylyltransferase (EC 2.7.7.41), encoded by g.26457.CDS.484.
- CDP-1,2-diisopentadecanoylglycerol (13-methyl-tetradecanoyl, iso-C15) + Glycerol 3-phosphate -> CMP + H+ + Phosphatidylglycerophosphate (13-methyltetradecanoyl, iso-C15) in the cytosol. isopentadecanoyl-CDPdiacylglycerolsn-glycerol-3-phosphate 3-phosphatidyltransferase (EC 2.7.8.5), encoded by g.26457.CDS.1304.
- H2O + Phosphatidylglycerophosphate (13-methyltetradecanoyl, iso-C15) -> Phosphatidylglycerol (13-methyltetradecanoyl, iso-C15) + phosphate in the cytosol. isopentadecanoyl-Phosphatidylglycerophosphate phosphohydrolase (EC 3.1.3.27), encoded by g.26457.CDS.827.
- Glycerol 3-phosphate + H+ + fa3coa,Iso-C15:0 CoA Isopentadecanoyl-CoA -> 1-isopentadecanoyl-sn-glycerol 3-phosphate (13-methyl-tetradecanoyl, iso-C15) + CoA in the cytosol. isopentadecanoyl-glycerol-3-phosphate O-acyltransferase (EC 2.3.1.15), encoded by g.26457.CDS.711 and g.26457.CDS.980.
- 1-isoheptadecanoyl-sn-glycerol 3-phosphate (15-methyl-hexadecanoyl, iso-C17) + fa11coa, Iso-C17:0 CoA Isoheptadecanoyl-CoA -> CoA + 1,2-diisoheptadecanoyl-sn-glycerol 3-phosphate (15-methyl-hexadecanoyl, iso-C17) in the cytosol. isoheptadecanoyl-1-acylglycerol-3-phosphate O-acyltransferase (EC 2.3.1.51), encoded by g.26457.CDS.1613.
- CTP + H+ + 1,2-diisoheptadecanoyl-sn-glycerol 3-phosphate (15-methyl-hexadecanoyl, iso-C17) -> CDP-1,2-diisoheptadecanoylglycerol (15-methyl-hexadecanoyl, iso-C17) + Diphosphate in the cytosol. isoheptadecanoyl-phosphatidate cytidylyltransferase (EC 2.7.7.41), encoded by g.26457.CDS.484.
- CDP-1,2-diisoheptadecanoylglycerol (15-methyl-hexadecanoyl, iso-C17) + Glycerol 3-phosphate -> CMP + H+ + Phosphatidylglycerophosphate (15-methyl-hexadecanoyl, iso-C17) in the cytosol. isoheptadecanoyl-CDPdiacylglycerolsn-glycerol-3-phosphate 3-phosphatidyltransferase (EC 2.7.8.5), encoded by g.26457.CDS.1304.
- H2O + Phosphatidylglycerophosphate (15-methyl-hexadecanoyl, iso-C17) -> Phosphatidylglycerol (15-methyl-hexadecanoyl, iso-C17) + phosphate in the cytosol. isoheptadecanoyl-Phosphatidylglycerophosphate phosphohydrolase (EC 3.1.3.27), encoded by g.26457.CDS.827.
- CDP-1,2-diisoheptadecanoylglycerol (15-methyl-hexadecanoyl, iso-C17) + L-serine -> CMP + H+ + Phosphatidylserine (15-methyl-hexadecanoyl, iso-C17) in the cytosol. isoheptadecanoyl-CDPdiacylglycerol-serine O-phosphatidyltransferase (EC 2.7.8.8), no gene assigned.
- H+ + Phosphatidylserine (15-methyl-hexadecanoyl, iso-C17) -> CO2 + Phosphatidylethanolamine (15-methyl-hexadecanoyl, iso-C17) in the cytosol. isoheptadecanoyl-phosphatidylserine decarboxylase (EC 4.1.1.65), no gene assigned.
- H2O + 1,2-diisoheptadecanoyl-sn-glycerol 3-phosphate (15-methyl-hexadecanoyl, iso-C17) -> 1,2-Diisoheptadecanoyl-sn-glycerol + phosphate in the cytosol. isoheptadecanoyl-phosphatidic acid phosphatase (EC 3.1.3.4), no gene assigned.
- 1,2-Diisoheptadecanoyl-sn-glycerol + ATP -> ADP + H+ + 1,2-diisoheptadecanoyl-sn-glycerol 3-phosphate (15-methyl-hexadecanoyl, iso-C17) in the cytosol. isoheptadecanoyl-Diacylglycerol kinase (EC 2.7.1.107), encoded by g.26457.CDS.352.
- Glycerol 3-phosphate + fa11coa, Iso-C17:0 CoA Isoheptadecanoyl-CoA -> 1-isoheptadecanoyl-sn-glycerol 3-phosphate (15-methyl-hexadecanoyl, iso-C17) + CoA in the cytosol. isoheptadecanoyl-glycerol-3-phosphate O-acyltransferase (EC 2.3.1.15), encoded by g.26457.CDS.980 and g.26457.CDS.711.
- 1-isohexadecanoyl-sn-glycerol 3-phosphate (14-methyl-pentadecanoyl, iso-C16) + fa6coa,Iso-C16:0 CoA Isohexadecanoyl-CoA -> CoA + H+ + 1,2-diisohexadecanoyl-sn-glycerol 3-phosphate (14-methyl-pentadecanoyl, iso-C16) in the cytosol. isohexadecanoyl-1-acylglycerol-3-phosphate O-acyltransferase (EC 2.3.1.51), encoded by g.26457.CDS.1613.
- CTP + H+ + 1,2-diisohexadecanoyl-sn-glycerol 3-phosphate (14-methyl-pentadecanoyl, iso-C16) -> CDP-1,2-diisohexadecanoylglycerol (14-methyl-pentadecanoyl, iso-C16) + Diphosphate in the cytosol. isohexadecanoyl-phosphatidate cytidylyltransferase (EC 2.7.7.41), encoded by g.26457.CDS.484.
- CDP-1,2-diisohexadecanoylglycerol (14-methyl-pentadecanoyl, iso-C16) + Glycerol 3-phosphate -> CMP + H+ + Phosphatidylglycerophosphate (14-methylpentadecanoyl, iso-C16) in the cytosol. isohexadecanoyl-CDPdiacylglycerolsn-glycerol-3-phosphate 3-phosphatidyltransferase (EC 2.7.8.5), encoded by g.26457.CDS.1304.
- H2O + Phosphatidylglycerophosphate (14-methylpentadecanoyl, iso-C16) -> Phosphatidylglycerol (14-methylpentadecanoyl, iso-C16) + phosphate in the cytosol. isohexadecanoyl-Phosphatidylglycerophosphate phosphohydrolase (EC 3.1.3.27), encoded by g.26457.CDS.827.
- Glycerol 3-phosphate + H+ + fa6coa,Iso-C16:0 CoA Isohexadecanoyl-CoA -> 1-isohexadecanoyl-sn-glycerol 3-phosphate (14-methyl-pentadecanoyl, iso-C16) + CoA in the cytosol. isohexadecanoyl-glycerol-3-phosphate O-acyltransferase (EC 2.3.1.15), encoded by g.26457.CDS.711 and g.26457.CDS.980.
- 1-anteisopentadecanoyl-sn-glycerol 3-phosphate (12-methyl-tetradecanoyl, anteiso-C15) + fa4coa,Anteiso-C15:0 CoA Anteisopentadecanoyl-CoA -> CoA + H+ + 1,2-dianteisopentadecanoyl-sn-glycerol 3-phosphate (12-methyl-tetradecanoyl, anteiso-C15) in the cytosol. anteisopentadecanoyl-1-acylglycerol-3-phosphate O-acyltransferase (EC 2.3.1.51), encoded by g.26457.CDS.1613.
- CTP + H+ + 1,2-dianteisopentadecanoyl-sn-glycerol 3-phosphate (12-methyl-tetradecanoyl, anteiso-C15) -> CDP-1,2-dianteisopentadecanoylglycerol (12-methyl-tetradecanoyl, anteiso-C15) + Diphosphate in the cytosol. anteisopentadecanoyl-phosphatidate cytidylyltransferase (EC 2.7.7.41), encoded by g.26457.CDS.484.
- CDP-1,2-dianteisopentadecanoylglycerol (12-methyl-tetradecanoyl, anteiso-C15) + Glycerol 3-phosphate -> CMP + H+ + Phosphatidylglycerophosphate (12-methyl-tetradecanoyl, anteiso-C15) in the cytosol. anteisopentadecanoyl-CDPdiacylglycerolsn-glycerol-3-phosphate 3-phosphatidyltransferase (EC 2.7.8.5), encoded by g.26457.CDS.1304.
- H2O + Phosphatidylglycerophosphate (12-methyl-tetradecanoyl, anteiso-C15) -> Phosphatidylglycerol (12-methyl-tetradecanoyl, anteiso-C15) + phosphate in the cytosol. anteisopentadecanoyl-Phosphatidylglycerophosphate phosphohydrolase (EC 3.1.3.27), encoded by g.26457.CDS.827.
- fa4coa,Anteiso-C15:0 CoA Anteisopentadecanoyl-CoA + Glycerol 3-phosphate + H+ -> 1-anteisopentadecanoyl-sn-glycerol 3-phosphate (12-methyl-tetradecanoyl, anteiso-C15) + CoA in the cytosol. anteisopentadecanoyl-glycerol-3-phosphate O-acyltransferase (EC 2.3.1.15), encoded by g.26457.CDS.711 and g.26457.CDS.980.
- 1-anteisoheptadecanoyl-sn-glycerol 3-phosphate (14-methyl-hexadecanoyl, anteiso-C17) + fa12coa,Anteiso-C17:0 CoA Anteisoheptadecanoyl-CoA -> CoA + 1,2-dianteisoheptadecanoyl-sn-glycerol 3-phosphate (14-methyl-hexadecanoyl, anteiso-C17) in the cytosol. anteisoheptadecanoyl-1-acylglycerol-3-phosphate O-acyltransferase (EC 2.3.1.51), encoded by g.26457.CDS.1613.
- CTP + H+ + 1,2-dianteisoheptadecanoyl-sn-glycerol 3-phosphate (14-methyl-hexadecanoyl, anteiso-C17) -> CDP-1,2-dianteisoheptadecanoylglycerol (14-methyl-hexadecanoyl, anteiso-C17) + Diphosphate in the cytosol. anteisoheptadecanoyl-phosphatidate cytidylyltransferase (EC 2.7.7.41), encoded by g.26457.CDS.484.
- CDP-1,2-dianteisoheptadecanoylglycerol (14-methyl-hexadecanoyl, anteiso-C17) + Glycerol 3-phosphate -> CMP + H+ + Phosphatidylglycerophosphate (14-methyl-hexadecanoyl, anteiso-C17) in the cytosol. anteisoheptadecanoyl-CDPdiacylglycerolsn-glycerol-3-phosphate 3-phosphatidyltransferase (EC 2.7.8.5), encoded by g.26457.CDS.1304.
- H2O + Phosphatidylglycerophosphate (14-methyl-hexadecanoyl, anteiso-C17) -> Phosphatidylglycerol (14-methyl-hexadecanoyl, anteiso-C17) + phosphate in the cytosol. anteisoheptadecanoyl-Phosphatidylglycerophosphate phosphohydrolase (EC 3.1.3.27), encoded by g.26457.CDS.827.
- CDP-1,2-dianteisoheptadecanoylglycerol (14-methyl-hexadecanoyl, anteiso-C17) + L-serine -> CMP + H+ + Phosphatidylserine (14-methyl-hexadecanoyl, anteiso-C17) in the cytosol. anteisoheptadecanoyl-CDPdiacylglycerol-serine O-phosphatidyltransferase (EC 2.7.8.8), no gene assigned.
- H+ + Phosphatidylserine (14-methyl-hexadecanoyl, anteiso-C17) -> CO2 + Phosphatidylethanolamine (14-methyl-hexadecanoyl, anteiso-C17) in the cytosol. anteisoheptadecanoyl-phosphatidylserine decarboxylase (EC 4.1.1.65), no gene assigned.
- H2O + 1,2-dianteisoheptadecanoyl-sn-glycerol 3-phosphate (14-methyl-hexadecanoyl, anteiso-C17) -> 1,2-Dianteisoheptadecanoyl-sn-glycerol + phosphate in the cytosol. anteisoheptadecanoyl-phosphatidic acid phosphatase (EC 3.1.3.4), no gene assigned.
- 1,2-Dianteisoheptadecanoyl-sn-glycerol + UDPglucose <-> H+ + Monoglucosyl-1,2 dianteisoheptadecanoylglycerol + UDP in the cytosol. anteisoheptadecanoyl-UDP-glucosyltransferase (monoglucosyl), no gene assigned.
- Monoglucosyl-1,2 dianteisoheptadecanoylglycerol + UDPglucose <-> Diglucosyl-1,2 dianteisoheptadecanoylglycerol + H+ + UDP in the cytosol. anteisoheptadecanoyl-UDP-glucosyltransferase (diglucosyl), no gene assigned.
- 1,2-Dianteisoheptadecanoyl-sn-glycerol + ATP -> ADP + H+ + 1,2-dianteisoheptadecanoyl-sn-glycerol 3-phosphate (14-methyl-hexadecanoyl, anteiso-C17) in the cytosol. anteisoheptadecanoyl-Diacylglycerol kinase (EC 2.7.1.107), encoded by g.26457.CDS.352.
- fa12coa,Anteiso-C17:0 CoA Anteisoheptadecanoyl-CoA + Glycerol 3-phosphate -> 1-anteisoheptadecanoyl-sn-glycerol 3-phosphate (14-methyl-hexadecanoyl, anteiso-C17) + CoA in the cytosol. anteisoheptadecanoyl-glycerol-3-phosphate O-acyltransferase (EC 2.3.1.15), encoded by g.26457.CDS.980 and g.26457.CDS.711.
- Acetyl-CoA + H2O + 2,3,4,5-Tetrahydrodipicolinate <-> N Acetyl L 2 amino 6 oxopimelate + CoA in the cytosol. apolipoprotein N acyl transferase (EC 2.3.1.-), encoded by 347253.5.18.peg.
- ATP + Choline -> ADP + choline phosphate(1-) + H+ in the cytosol. Choline Kinase (EC 2.7.1.32), encoded by g.26457.CDS.926.
- 1,2-Diacyl-sn-glycerol (didodecanoyl, n-C12:0) + ATP -> ADP + H+ + 1,2-didodecanoyl-sn-glycerol 3-phosphate in the cytosol. diacylglycerol kinase (n-C12:0) (EC 2.7.1.107), encoded by g.26457.CDS.352.
- CTP + H+ + 1,2-didodecanoyl-sn-glycerol 3-phosphate -> CDP-1,2-didodecanoylglycerol + Diphosphate in the cytosol. CDP-diacylglycerol synthetase (n-C12:0) (EC 2.7.7.41), encoded by g.26457.CDS.484.
- CDP-1,2-didodecanoylglycerol + Glycerol 3-phosphate -> CMP + H+ + Phosphatidylglycerophosphate (didodecanoyl, n-C12:0) in the cytosol. Phosphatidylglycerol synthase (n-C12:0) (EC 2.7.8.5), encoded by g.26457.CDS.1304.
- H2O + Phosphatidylglycerophosphate (didodecanoyl, n-C12:0) -> Phosphatidylglycerol (didodecanoyl, n-C12:0) + phosphate in the cytosol. phosphatidylglycerol phosphate phosphatase (n-C14:0) (EC 3.1.3.27), encoded by g.26457.CDS.827.
- 1,2-Diacyl-sn-glycerol (ditetradecanoyl, n-C14:0) + ATP -> ADP + H+ + 1,2-ditetradecanoyl-sn-glycerol 3-phosphate in the cytosol. diacylglycerol kinase (n-C14:0) (EC 2.7.1.107), encoded by g.26457.CDS.352.
- 1,2-Diacyl-sn-glycerol (ditetradec-7-enoyl, n-C14:1) + ATP -> ADP + H+ + 1,2-ditetradec-7-enoyl-sn-glycerol 3-phosphate in the cytosol. diacylglycerol kinase (n-C14:1) (EC 2.7.1.107), encoded by g.26457.CDS.352.
- CTP + H+ + 1,2-ditetradec-7-enoyl-sn-glycerol 3-phosphate -> CDP-1,2-ditetradec-7-enoylglycerol + Diphosphate in the cytosol. CDP-diacylglycerol synthetase (n-C14:1) (EC 2.7.7.41), encoded by g.26457.CDS.484.
- CDP-1,2-ditetradec-7-enoylglycerol + Glycerol 3-phosphate -> CMP + H+ + Phosphatidylglycerophosphate (ditetradec-7-enoyl, n-C14:1) in the cytosol. Phosphatidylglycerol synthase (n-C14:1) (EC 2.7.8.5), encoded by g.26457.CDS.1304.
- H2O + Phosphatidylglycerophosphate (ditetradec-7-enoyl, n-C14:1) -> Phosphatidylglycerol (ditetradec-7-enoyl, n-C14:1) + phosphate in the cytosol. phosphatidylglycerol phosphate phosphatase (n-C14:1) (EC 3.1.3.27), encoded by g.26457.CDS.827.
- 1,2-Diacyl-sn-glycerol (dihexadecanoyl, n-C16:0) + ATP -> ADP + H+ + 1,2-dihexadecanoyl-sn-glycerol 3-phosphate in the cytosol. diacylglycerol kinase (n-C16:0) (EC 2.7.1.107), encoded by g.26457.CDS.352.
- 1,2-Diacyl-sn-glycerol (dihexadec-9-enoyl, n-C16:1) + ATP -> ADP + H+ + 1,2-dihexadec-9-enoyl-sn-glycerol 3-phosphate in the cytosol. diacylglycerol kinase (n-C16:1) (EC 2.7.1.107), encoded by g.26457.CDS.352.
- CTP + H+ + 1,2-dihexadec-9-enoyl-sn-glycerol 3-phosphate -> CDP-1,2-dihexadec-9-enoylglycerol + Diphosphate in the cytosol. CDP-diacylglycerol synthetase (n-C16:1) (EC 2.7.7.41), encoded by g.26457.CDS.484.
- CDP-1,2-dihexadec-9-enoylglycerol + Glycerol 3-phosphate -> CMP + H+ + Phosphatidylglycerophosphate (dihexadec-9-enoyl, n-C16:1) in the cytosol. Phosphatidylglycerol synthase (n-C16:1) (EC 2.7.8.5), encoded by g.26457.CDS.1304.
- H2O + Phosphatidylglycerophosphate (dihexadec-9-enoyl, n-C16:1) -> Phosphatidylglycerol (dihexadec-9-enoyl, n-C16:1) + phosphate in the cytosol. phosphatidylglycerol phosphate phosphatase (n-C16:1) (EC 3.1.3.27), encoded by g.26457.CDS.827.
- 1,2-Diacyl-sn-glycerol (dioctadec-11-enoyl, n-C18:1) + ATP -> ADP + H+ + 1,2-dioctadec-11-enoyl-sn-glycerol 3-phosphate in the cytosol. diacylglycerol kinase (n-C18:1) (EC 2.7.1.107), encoded by g.26457.CDS.352.
- CTP + H+ + 1,2-dioctadec-11-enoyl-sn-glycerol 3-phosphate -> CDP-1,2-dioctadec-11-enoylglycerol + Diphosphate in the cytosol. CDP-diacylglycerol synthetase (n-C18:1) (EC 2.7.7.41), encoded by g.26457.CDS.484.
- CDP-1,2-dioctadec-11-enoylglycerol + Glycerol 3-phosphate -> CMP + H+ + Phosphatidylglycerophosphate (dioctadec-11-enoyl, n-C18:1) in the cytosol. Phosphatidylglycerol synthase (n-C18:1) (EC 2.7.8.5), encoded by g.26457.CDS.1304.
- H2O + Phosphatidylglycerophosphate (dioctadec-11-enoyl, n-C18:1) -> Phosphatidylglycerol (dioctadec-11-enoyl, n-C18:1) + phosphate in the cytosol. phosphatidylglycerol phosphate phosphatase (n-C18:1) (EC 3.1.3.27), encoded by g.26457.CDS.827.
- Dodecanoyl-ACP (n-C12:0ACP) + Glycerol 3-phosphate -> 1-acyl-sn-glycerol 3-phosphate(2-) + acyl carrier protein in the cytosol. glycerol-3-phosphate acyltransferase (C12:0) (EC 2.3.1.15), encoded by g.26457.CDS.980 and g.26457.CDS.711.
- 1-acyl-sn-glycerol 3-phosphate(2-) + Dodecanoyl-ACP (n-C12:0ACP) -> acyl carrier protein + 1,2-didodecanoyl-sn-glycerol 3-phosphate in the cytosol. 1-tetradecanoyl-sn-glycerol 3-phosphate O-acyltransferase (n-C12:0) (EC 2.3.1.51), encoded by g.26457.CDS.1613.
- Glycerol 3-phosphate + Myristoyl-ACP (n-C14:0ACP) -> 1-tetradecanoyl-sn-glycerol 3-phosphate + acyl carrier protein in the cytosol. glycerol-3-phosphate acyltransferase (C14:0) (EC 2.3.1.15), encoded by g.26457.CDS.980 and g.26457.CDS.711.
- 1-tetradecanoyl-sn-glycerol 3-phosphate + Myristoyl-ACP (n-C14:0ACP) -> acyl carrier protein + 1,2-ditetradecanoyl-sn-glycerol 3-phosphate in the cytosol. 1-tetradecanoyl-sn-glycerol 3-phosphate O-acyltransferase (n-C14:0) (EC 2.3.1.51), encoded by g.26457.CDS.1613.
- Glycerol 3-phosphate + cis-tetradec-7-enoyl-[acyl-carrier protein] (n-C14:1) -> 1-tetradec-7-enoyl-sn-glycerol 3-phosphate + acyl carrier protein in the cytosol. glycerol-3-phosphate acyltransferase (C14:1) (EC 2.3.1.15), encoded by g.26457.CDS.980 and g.26457.CDS.711.
- 1-tetradec-7-enoyl-sn-glycerol 3-phosphate + cis-tetradec-7-enoyl-[acyl-carrier protein] (n-C14:1) -> acyl carrier protein + 1,2-ditetradec-7-enoyl-sn-glycerol 3-phosphate in the cytosol. 1-tetradec-7-enoyl-sn-glycerol 3-phosphate O-acyltransferase (n-C14:1) (EC 2.3.1.51), encoded by g.26457.CDS.1613.
- Glycerol 3-phosphate + Palmitoyl-ACP (n-C16:0ACP) -> 1-hexadecanoyl-sn-glycerol 3-phosphate + acyl carrier protein in the cytosol. glycerol-3-phosphate acyltransferase (C16:0) (EC 2.3.1.15), encoded by g.26457.CDS.711 and g.26457.CDS.980.
- 1-hexadecanoyl-sn-glycerol 3-phosphate + Palmitoyl-ACP (n-C16:0ACP) -> acyl carrier protein + 1,2-dihexadecanoyl-sn-glycerol 3-phosphate in the cytosol. 1-hexadecanoyl-sn-glycerol 3-phosphate O-acyltransferase (n-C16:0) (EC 2.3.1.51), encoded by g.26457.CDS.1613.
- Glycerol 3-phosphate + cis-hexadec-9-enoyl-[acyl-carrier protein] (n-C16:1) -> 1-hexadec-9-enoyl-sn-glycerol 3-phosphate + acyl carrier protein in the cytosol. glycerol-3-phosphate acyltransferase (C16:1) (EC 2.3.1.15), encoded by g.26457.CDS.980 and g.26457.CDS.711.
- 1-hexadec-9-enoyl-sn-glycerol 3-phosphate + cis-hexadec-9-enoyl-[acyl-carrier protein] (n-C16:1) -> acyl carrier protein + 1,2-dihexadec-9-enoyl-sn-glycerol 3-phosphate in the cytosol. 1-hexadec-7-enoyl-sn-glycerol 3-phosphate O-acyltransferase (n-C16:1) (EC 2.3.1.51), encoded by g.26457.CDS.1613.
- Glycerol 3-phosphate + Octadecanoyl-ACP (n-C18:0ACP) -> 1-octadecanoyl-sn-glycerol 3-phosphate + acyl carrier protein in the cytosol. glycerol-3-phosphate acyltransferase (C18:0) (EC 2.3.1.15), encoded by g.26457.CDS.711 and g.26457.CDS.980.
- 1-octadecanoyl-sn-glycerol 3-phosphate + Octadecanoyl-ACP (n-C18:0ACP) -> acyl carrier protein + 1,2-dioctadecanoyl-sn-glycerol 3-phosphate in the cytosol. 1-octadecanoyl-sn-glycerol 3-phosphate O-acyltransferase (n-C18:0) (EC 2.3.1.51), encoded by g.26457.CDS.1613.
- Glycerol 3-phosphate + cis-octadec-11-enoyl-[acyl-carrier protein] (n-C18:1) -> 1-octadec-11-enoyl-sn-glycerol 3-phosphate + acyl carrier protein in the cytosol. glycerol-3-phosphate acyltransferase (C18:1) (EC 2.3.1.15), encoded by g.26457.CDS.711 and g.26457.CDS.980.
- 1-octadec-11-enoyl-sn-glycerol 3-phosphate + cis-octadec-11-enoyl-[acyl-carrier protein] (n-C18:1) -> acyl carrier protein + 1,2-dioctadec-11-enoyl-sn-glycerol 3-phosphate in the cytosol. 1-octadec-7-enoyl-sn-glycerol 3-phosphate O-acyltransferase (n-C18:1) (EC 2.3.1.51), encoded by g.26457.CDS.1613.
- CTP + Glycerol 3-phosphate + H+ -> CDPglycerol + Diphosphate in the cytosol. glycerol-3-phosphate cytidylyltransferase (EC 2.7.7.39), no gene assigned.
- Glycerol 3-phosphate + NAD+ <-> Dihydroxyacetone phosphate + H+ + NADH in the cytosol. Glycerol-3-Phosphate Dehydrogenase (NAD) (EC 1.1.1.94), encoded by g.26457.CDS.1908 or g.26457.CDS.1908.
- Glycerol 3-phosphate + NADP+ -> Dihydroxyacetone phosphate + H+ + NADPH in the cytosol. glycerol-3-phosphate dehydrogenase (NADP) (EC 1.1.1.94), encoded by g.26457.CDS.1908 or g.26457.CDS.1908.
- 1,2-Dianteisopentadecanoyl-sn-glycerol + ATP -> ADP + H+ + 1,2-dianteisopentadecanoyl-sn-glycerol 3-phosphate (12-methyl-tetradecanoyl, anteiso-C15) in the cytosol. anteisopentadecanoyl-Diacylglycerol kinase (EC 2.7.1.107), encoded by g.26457.CDS.352.
- 1,2-Diisohexadecanoyl-sn-glycerol + ATP -> ADP + H+ + 1,2-diisohexadecanoyl-sn-glycerol 3-phosphate (14-methyl-pentadecanoyl, iso-C16) in the cytosol. isohexadecanoyl-Diacylglycerol kinase (EC 2.7.1.107), encoded by g.26457.CDS.352.
- 1,2-Diisopentadecanoyl-sn-glycerol + ATP -> ADP + H+ + 1,2-diisopentadecanoyl-sn-glycerol 3-phosphate (13-methyl-tetradecanoyl, iso-C15) in the cytosol. isopentadecanoyl-Diacylglycerol kinase (EC 2.7.1.107), encoded by g.26457.CDS.352.
- 1,2-Diisotetradecanoyl-sn-glycerol + ATP -> ADP + H+ + 1,2-diisotetradecanoyl-sn-glycerol 3-phosphate (12-methyl-tridecanoyl, iso-C14) in the cytosol. isotetradecanoyl-Diacylglycerol kinase (EC 2.7.1.107), encoded by g.26457.CDS.352.
- CTP + O-phosphonatoethanaminium(1-) + H+ -> CDP-ethanolamine(1-) + Diphosphate in the cytosol. Phosphoethanolamine Cytidyltransferase (EC 2.7.7.14), encoded by g.26457.CDS.1685.